KBase model GCF_000091785.1: Inositol phosphate metabolism
Organism: Legionella longbeachae NSW150
4 reactions and 3 genes.
The model file names no subsystems; reactions are grouped by the subsystem or pathway that their identifiers have in BiGG, VMH, KEGG or MetaCyc, so a group may be only a fragment of its pathway.

1. 1D-myo-Inositol 1-phosphate phosphohydrolase, EC 3.1.3.25
   H2O + Inositol 1-phosphate -> Phosphate + L-Inositol  (cytosol)
   Genes: LLO_RS11710

2. 1D-myo-Inositol 4-phosphate phosphohydrolase, EC 3.1.3.25
   H2O + Inositol 4-phosphate -> Phosphate + L-Inositol  (cytosol)
   Genes: LLO_RS11710

3. 2,4,6/3,5-Pentahydroxycyclohexanone hydro-lyase, EC 4.2.1.44
   2-Inosose -> H2O + DKDI  (cytosol)
   Genes: iolE [LLO_RS11350]

4. 3D-(3,5/4)-Trihydroxycyclohexane-1,2-dione acylhydrolase (decyclizing), EC 3.7.1.-, 3.7.1.22
   H2O + DKDI -> H+ + 5-Deoxy glucuronic acid  (cytosol)
   Genes: iolD [LLO_RS11355]